Methionine and cysteine metabolism in Streptococcus pyogenes MGAS8232
Subsystem of AGORA2 Streptococcus pyogenes MGAS8232, a genome-scale metabolic model of Streptococcus pyogenes MGAS8232, version 2.01. It holds 10 reactions and 13 genes.

- S-Adenosyl-L-homocysteine + Water <-> Adenine + S-Ribosyl-L-homocysteine in the cytosol. S-adenosylhomocysteine nucleosidase reversible (EC 3.2.2.9), encoded by SPYM18_RS02155 and SPYM18_RS02155.
- S-Ribosyl-L-homocysteine -> 4,5-dihydroxy-2,3-pentanedione + L-homocysteine in the cytosol. S-ribosylhomocysteine cleavage enzyme (EC 4.4.1.21), encoded by SPYM18_RS07130.
- L-cystathionine + Water -> L-homocysteine + Ammonium + Pyruvate in the cytosol. cystathionine b-lyase (EC 4.4.1.8), encoded by SPYM18_RS00925 or SPYM18_RS04240 or SPYM18_RS00930.
- L-Methionine Sulfoxide + Reduced thioredoxin <-> Water + L-methionine + Oxidized thioredoxin in the cytosol. L-methionine-S-oxide reductase, reversible (EC 1.8.4.13, 1.8.4.14), encoded by SPYM18_RS02225 or SPYM18_RS06775.
- ATP + Water + L-methionine -> S-Adenosyl-L-methionine + hydrogenphosphate + Diphosphate in the cytosol. Methionine Adenosyltransferase (EC 2.5.1.6), encoded by SPYM18_RS02620 or SPYM18_RS05935.
- O-Acetyl-L-serine + Reduced thioredoxin + thiosulfate(2-) <-> Acetate + L-cysteine + proton + Sulfite + Oxidized thioredoxin in the cytosol. cysteine synthase (Thiosulfate) (EC 2.5.1.47), encoded by SPYM18_RS07030.
- L-cysteine + Water -> Hydrogen sulfide + Ammonium + Pyruvate in the cytosol. Cysteine Desulfhydrase (EC 4.4.1.1), encoded by SPYM18_RS00925 or SPYM18_RS04240 or SPYM18_RS00930.
- O-Acetyl-L-serine + Hydrogen sulfide -> Acetate + L-cysteine + proton in the cytosol. cysteine synthase (EC 2.5.1.47), encoded by SPYM18_RS07030.
- Acetyl-CoA + L-serine -> O-Acetyl-L-serine + Coenzyme A in the cytosol. Serine acetyltransferase (EC 2.3.1.30), encoded by SPYM18_RS08675.
- L-serine -> Ammonium + Pyruvate in the cytosol. L-Serine Ammonia-Lyase Ec:4.3.1.17, encoded by SPYM18_RS09510 and SPYM18_RS09515.